Folate Metabolism in Lactobacillus crispatus ST1
Subsystem of EMBL GEMs Lactobacillus crispatus ST1, a genome-scale metabolic model of Lactobacillus crispatus ST1. It holds 8 reactions and 4 genes.
The model file names no subsystems; reactions are grouped by the subsystem or pathway that their identifiers have in BiGG, VMH, KEGG or MetaCyc, so a group may be only a fragment of its pathway.

reaction | equation | compartment | EC | gene rule | PMID
Formate-tetrahydrofolate ligase | ATP + Formate + 5,6,7,8-Tetrahydrofolate => 10-Formyltetrahydrofolate + ADP + Phosphate | cytosol | 6.3.4.3 | WP_005723155.1 | -
Methenyltetrahydrofolate cyclohydrolase | H2O + 5,10-Methenyltetrahydrofolate <=> 10-Formyltetrahydrofolate + H+ | cytosol | 3.5.4.9 | WP_005723155.1 | -
Glycolaldehyde dehydrogenase | Glycolaldehyde + H2O + NAD+ => Glycolate + 2 H+ + NADH | cytosol | 1.2.1.21 | - | -
Methylenetetrahydrofolate dehydrogenase (NADP) | 5,10-Methylenetetrahydrofolate + NADP+ <=> 5,10-Methenyltetrahydrofolate + NADPH | cytosol | 1.5.1.5 | WP_005723155.1 | -
Tetrahydrofolate aminomethyltransferase | H2O + 5,10-Methenyltetrahydrofolate => 5-Formyltetrahydrofolate + H+ | cytosol | 2.1.2.10 | WP_013085793.1 | -
Aminomethyltransferase | 5-Formyltetrahydrofolate + H+ => H2O + 5,10-Methenyltetrahydrofolate | cytosol | 2.1.2.10 | WP_041811199.1 | -
Dihydrofolate reductase | 7,8-Dihydrofolate + NADP+ <=> NADPH + Folate | cytosol | - | WP_013086254.1 | -
Folate reductase | NADPH + Folate => 7,8-Dihydrofolate + NADP+ | cytosol | 1.5.1.3 | - | -